One subsystem of Path2Models BMID000000140889, a genome-scale metabolic model of Bacillus tusciae (strain DSM 2912 / NBRC 15312 / T2): 8 reactions and 6 genes.
The model assigns no subsystems; reactions are grouped by the KEGG pathway of their KEGG reaction, so a group may be only a fragment of its pathway. Arrows are two-way because the pipeline did not curate directions.

- H(+) + NADH(2-) + acetyl-CoA(4-) <-> CoA + acetaldehyde + NAD(+) in the intracellular. acetaldehyde:NAD+ oxidoreductase (CoA-acetylating) (EC 1.2.1.10), encoded by Btus_0968. KEGG R00228.
- pyruvate + acetaldehyde <-> 4-hydroxy-2-oxopentanoate in the intracellular. 4-hydroxy-2-oxopentanoate pyruvate-lyase (acetaldehyde-forming) (EC 4.1.3.39), encoded by Btus_0969. KEGG R00750.
- H(+) + NADH(2-) + biphenyl + dioxygen <-> (1S,2R)-3-phenylcyclohexa-3,5-diene-1,2-diol + NAD(+) in the intracellular. biphenyl,NADH2:oxygen oxidoreductase (2,3-hydroxylating) (EC 1.14.12.18), encoded by Btus_0578. KEGG R05263.
- H(+) + biphenyl + dioxygen + NADPH <-> (1S,2R)-3-phenylcyclohexa-3,5-diene-1,2-diol + NADP(+) in the intracellular. biphenyl,NADH:oxygen oxidoreductase (2,3-hydroxylating) (EC 1.14.12.18), encoded by Btus_0578. KEGG R05264.
- H(+) + dioxygen + NADPH + 4-chlorobiphenyl <-> NADP(+) + (1S,2R)-3-(4-chlorophenyl)cyclohexa-3,5-diene-1,2-diol in the intracellular. R05262 (EC 1.14.12.18), encoded by Btus_0578. KEGG R05262.
- H(+) + NADH(2-) + dioxygen + 4-chlorobiphenyl <-> (1S,2R)-3-(4-chlorophenyl)cyclohexa-3,5-diene-1,2-diol + NAD(+) in the intracellular. biphenyl,NADH:oxygen oxidoreductase (2,3-hydroxylating) (EC 1.14.12.18), encoded by Btus_0578. KEGG R05261.
- (3E)-2-oxohex-3-enedioate <-> (3E)-2-oxohex-3-enedioate in the intracellular. R03966 (EC 5.3.2.-, 5.3.2.6), encoded by Btus_0971 or Btus_2073. KEGG R03966.
- H(+) + (3E)-2-oxohex-3-enedioate <-> CO(2) + 2-Hydroxy-2,4-pentadienoate in the intracellular. 4-Oxalocrotonate carboxy-lyase (EC 4.1.1.77), encoded by Btus_0970. KEGG R02602.

Genes: Btus_0969, Btus_0971, Btus_2073, Btus_0970, Btus_0968, Btus_0578

Subsystem: Dioxin degradation